# Biosynthesis of cofactors - Microbulbifer pacificus (part 1 of 2)
KEGG pathway mpaf01240
Organism: Microbulbifer pacificus (Prokaryotes > Bacteria > other Gammaproteobacteria > Microbulbifer)
Projected from a reference pathway through KEGG orthologs, so not all of it need apply to this organism.
Class: Pathway map

Heme biosynthesis, plants and bacteria, glutamate => heme (module M00121, complete in this genome):
(1) L-Glutamate => L-Glutamyl-tRNA(Glu). tRNA(Glu) + L-Glutamate + ATP <=> L-Glutamyl-tRNA(Glu) + Diphosphate + AMP (R05578, EC 6.1.1.17). Catalysed by glutamyl-tRNA synthetase: gltX (R5R33_13880).
(2) L-Glutamyl-tRNA(Glu) => (S)-4-Amino-5-oxopentanoate. L-Glutamyl-tRNA(Glu) + NADPH + H+ <=> (S)-4-Amino-5-oxopentanoate + tRNA(Glu) + NADP+ (R04109, EC 1.2.1.70). Catalysed by glutamyl-tRNA reductase: hemA (R5R33_14280).
(3) (S)-4-Amino-5-oxopentanoate => 5-Aminolevulinate. 5-Aminolevulinate <=> (S)-4-Amino-5-oxopentanoate (R02272, EC 5.4.3.8). Catalysed by glutamate-1-semialdehyde 2,1-aminomutase: hemL (R5R33_07300).
(4) 5-Aminolevulinate => Porphobilinogen. 2 5-Aminolevulinate <=> Porphobilinogen + 2 H2O (R00036, EC 4.2.1.24). Catalysed by porphobilinogen synthase: hemB (R5R33_07315).
(5) Porphobilinogen => Hydroxymethylbilane. 4 Porphobilinogen + H2O <=> Hydroxymethylbilane + 4 Ammonia (R00084, EC 2.5.1.61). Catalysed by hydroxymethylbilane synthase: hemC (R5R33_08525).
(6) Hydroxymethylbilane => Uroporphyrinogen III. Hydroxymethylbilane <=> Uroporphyrinogen III + H2O (R03165, EC 4.2.1.75). Catalysed by uroporphyrinogen-III synthase: R5R33_08530.
(7) Uroporphyrinogen III => Coproporphyrinogen III. Uroporphyrinogen III <=> Coproporphyrinogen III + 4 CO2 (R03197, EC 4.1.1.37). Catalysed by uroporphyrinogen decarboxylase: hemE (R5R33_08415).
(8) Coproporphyrinogen III => Protoporphyrinogen IX. Coproporphyrinogen III + Oxygen <=> Protoporphyrinogen IX + 2 CO2 + 2 H2O (R03220, EC 1.3.3.3). Catalysed by coproporphyrinogen III oxidase: hemF (R5R33_09365). Alternatively: Coproporphyrinogen III + 2 S-Adenosyl-L-methionine <=> Protoporphyrinogen IX + 2 CO2 + 2 L-Methionine + 2 5'-Deoxyadenosine (R06895, EC 1.3.98.3). Catalysed by oxygen-independent coproporphyrinogen III oxidase: hemN (R5R33_12360).
(9) Protoporphyrinogen IX => Protoporphyrin. Protoporphyrinogen IX + 3 Acceptor <=> Protoporphyrin + 3 Reduced acceptor (R12605, EC 1.3.99.-). Catalysed by protoporphyrinogen IX oxidase: hemJ (R5R33_07290).
(10) Protoporphyrin => Heme. Protoporphyrin + Fe2+ <=> Heme + 2 H+ (R00310, EC 4.98.1.1). Catalysed by protoporphyrin/coproporphyrin ferrochelatase: hemH (R5R33_02585).

Ubiquinone biosynthesis, prokaryotes, chorismate (+ polyprenyl-PP) => ubiquinol (module M00117, complete in this genome):
(1) Chorismate <=> 4-Hydroxybenzoate. 4-Hydroxybenzoate + Pyruvate <=> Chorismate (R01302, EC 4.1.3.40). Catalysed by chorismate lyase: R5R33_09885.
(2) 4-Hydroxybenzoate + all-trans-Polyprenyl diphosphate => 4-Hydroxy-3-polyprenylbenzoate. all-trans-Polyprenyl diphosphate + 4-Hydroxybenzoate <=> 4-Hydroxy-3-polyprenylbenzoate + Diphosphate (R05000, EC 2.5.1.39). Catalysed by 4-hydroxybenzoate polyprenyltransferase: ubiA (R5R33_09880).
(3) 4-Hydroxy-3-polyprenylbenzoate => 2-Polyprenylphenol. 2-Polyprenylphenol + CO2 <=> 4-Hydroxy-3-polyprenylbenzoate (R04985, EC 4.1.1.98). Catalysed by 4-hydroxy-3-polyprenylbenzoate decarboxylase: ubiD (R5R33_08565); flavin prenyltransferase: R5R33_04970.
(4) 2-Polyprenylphenol => 2-Polyprenyl-6-hydroxyphenol. 2-Polyprenylphenol + NADPH + H+ + Oxygen <=> 2-Polyprenyl-6-hydroxyphenol + NADP+ + H2O (R08768, EC 1.14.13.240). Catalysed by 2-polyprenylphenol 6-hydroxylase: R5R33_11880.
(5) 2-Polyprenyl-6-hydroxyphenol => 2-Polyprenyl-6-methoxyphenol. 2-Polyprenyl-6-hydroxyphenol + S-Adenosyl-L-methionine <=> 2-Polyprenyl-6-methoxyphenol + S-Adenosyl-L-homocysteine (R08769, EC 2.1.1.222). Catalysed by 2-polyprenyl-6-hydroxyphenyl methylase / 3-demethylubiquinone-9 3-methyltransferase: ubiG (R5R33_02335).
(6) 2-Polyprenyl-6-methoxyphenol => 2-Methoxy-6-all-trans-polyprenyl-1,4-benzoquinol. 2-Polyprenyl-6-methoxyphenol + Oxygen <=> 2-Methoxy-6-all-trans-polyprenyl-1,4-benzoquinol + H2O (R12658, EC 1.14.13.-). Catalysed by 2-octaprenyl-6-methoxyphenol hydroxylase: R5R33_11875.
(7) 2-Methoxy-6-all-trans-polyprenyl-1,4-benzoquinol => 5-Methoxy-2-methyl-3-(all-trans-polyprenyl)benzene-1,4-diol. S-Adenosyl-L-methionine + 2-Methoxy-6-all-trans-polyprenyl-1,4-benzoquinol <=> S-Adenosyl-L-homocysteine + 5-Methoxy-2-methyl-3-(all-trans-polyprenyl)benzene-1,4-diol (R09737, EC 2.1.1.201). Catalysed by demethylmenaquinone methyltransferase / 2-methoxy-6-polyprenyl-1,4-benzoquinol methylase: ubiE (R5R33_10225).
(8) 5-Methoxy-2-methyl-3-(all-trans-polyprenyl)benzene-1,4-diol => 3-Demethylubiquinol. 5-Methoxy-2-methyl-3-(all-trans-polyprenyl)benzene-1,4-diol + Reduced acceptor + Oxygen <=> 3-Demethylubiquinol + Acceptor + H2O (R12067, EC 1.14.99.60). Catalysed by 3-demethoxyubiquinol 3-hydroxylase: coq7 (R5R33_07430).
(9) 3-Demethylubiquinol => Ubiquinol. S-Adenosyl-L-methionine + 3-Demethylubiquinol <=> S-Adenosyl-L-homocysteine + Ubiquinol (R12657, EC 2.1.1.64). Catalysed by 2-polyprenyl-6-hydroxyphenyl methylase / 3-demethylubiquinone-9 3-methyltransferase: ubiG.

Siroheme biosynthesis, glutamyl-tRNA => siroheme (module M00846, complete in this genome):
(1) L-Glutamyl-tRNA(Glu) => (S)-4-Amino-5-oxopentanoate. Reaction R04109 (hemA), as in step 2 of module M00121.
(2) (S)-4-Amino-5-oxopentanoate => 5-Aminolevulinate. Reaction R02272 (hemL), as in step 3 of module M00121.
(3) 5-Aminolevulinate => Porphobilinogen. Reaction R00036 (hemB), as in step 4 of module M00121.
(4) Porphobilinogen => Hydroxymethylbilane. Reaction R00084 (hemC), as in step 5 of module M00121.
(5) Hydroxymethylbilane => Uroporphyrinogen III. Reaction R03165 (R5R33_08530), as in step 6 of module M00121.
(6) Uroporphyrinogen III => Precorrin 2. 2 S-Adenosyl-L-methionine + Uroporphyrinogen III <=> 2 S-Adenosyl-L-homocysteine + Precorrin 2 (R03194, EC 2.1.1.107). Catalysed by uroporphyrin-III C-methyltransferase / precorrin-2 dehydrogenase / sirohydrochlorin ferrochelatase: cysG (R5R33_00470); uroporphyrin-III C-methyltransferase: R5R33_08535.
(7) Precorrin 2 => Sirohydrochlorin. Precorrin 2 + NAD+ <=> Sirohydrochlorin + NADH + H+ (R03947, EC 1.3.1.76). Catalysed by uroporphyrin-III C-methyltransferase / precorrin-2 dehydrogenase / sirohydrochlorin ferrochelatase: cysG.
(8) Sirohydrochlorin => Siroheme. Siroheme + 2 H+ <=> Fe2+ + Sirohydrochlorin (R02864, EC 4.99.1.4). Catalysed by uroporphyrin-III C-methyltransferase / precorrin-2 dehydrogenase / sirohydrochlorin ferrochelatase: cysG.

Tetrahydrofolate biosynthesis, GTP => THF (module M00126, complete in this genome):
(1) GTP => Formamidopyrimidine nucleoside triphosphate. GTP + H2O <=> Formamidopyrimidine nucleoside triphosphate (R00428, EC 3.5.4.16). Catalysed by GTP cyclohydrolase IA: folE (R5R33_04120).
(2) Formamidopyrimidine nucleoside triphosphate => 2,5-Diaminopyrimidine nucleoside triphosphate. Formamidopyrimidine nucleoside triphosphate + H2O <=> 2,5-Diaminopyrimidine nucleoside triphosphate + Formate (R05046, EC 3.5.4.16). Catalysed by GTP cyclohydrolase IA: folE.
(3) 2,5-Diaminopyrimidine nucleoside triphosphate <=> 2,5-Diamino-6-(5'-triphosphoryl-3',4'-trihydroxy-2'-oxopentyl)-amino-4-oxopyrimidine (R05048, EC 3.5.4.16). Catalysed by GTP cyclohydrolase IA: folE.
(4) 2,5-Diamino-6-(5'-triphosphoryl-3',4'-trihydroxy-2'-oxopentyl)-amino-4-oxopyrimidine => 7,8-Dihydroneopterin 3'-triphosphate. 7,8-Dihydroneopterin 3'-triphosphate + H2O <=> 2,5-Diamino-6-(5'-triphosphoryl-3',4'-trihydroxy-2'-oxopentyl)-amino-4-oxopyrimidine (R04639, EC 3.5.4.16). Catalysed by GTP cyclohydrolase IA: folE.
(5) 7,8-Dihydroneopterin 3'-triphosphate => Dihydroneopterin phosphate. Reaction R04638. No gene is listed for this step.
(6) Dihydroneopterin phosphate => 7,8-Dihydroneopterin. Reaction R04621. No gene is listed for this step.
- Alternative to steps 5-6: 7,8-Dihydroneopterin 3'-triphosphate => 7,8-Dihydroneopterin. 7,8-Dihydroneopterin 3'-triphosphate + 3 H2O <=> 7,8-Dihydroneopterin + 3 Orthophosphate (R04620, EC 3.1.3.1). Catalysed by alkaline phosphatase: R5R33_10205, R5R33_11285, R5R33_15355; alkaline phosphatase D: R5R33_08955.
(7) 7,8-Dihydroneopterin => 6-(Hydroxymethyl)-7,8-dihydropterin. 7,8-Dihydroneopterin <=> Glycolaldehyde + 6-(Hydroxymethyl)-7,8-dihydropterin (R03504, EC 4.1.2.25). Catalysed by 7,8-dihydroneopterin aldolase/epimerase/oxygenase: folB (R5R33_07575).
(8) 6-(Hydroxymethyl)-7,8-dihydropterin => 6-Hydroxymethyl-7,8-dihydropterin diphosphate. ATP + 6-(Hydroxymethyl)-7,8-dihydropterin <=> AMP + 6-Hydroxymethyl-7,8-dihydropterin diphosphate (R03503, EC 2.7.6.3). Catalysed by 2-amino-4-hydroxy-6-hydroxymethyldihydropteridine diphosphokinase: folK (R5R33_05160), folK (R5R33_07570).
(9) From the product of step 7: 6-(Hydroxymethyl)-7,8-dihydropterin => Dihydropteroate. 6-(Hydroxymethyl)-7,8-dihydropterin + 4-Aminobenzoate <=> Dihydropteroate + H2O (R03066, EC 2.5.1.15). Catalysed by dihydropteroate synthase: folP (R5R33_13270).
(10) From the product of step 8: 6-Hydroxymethyl-7,8-dihydropterin diphosphate => Dihydropteroate. 6-Hydroxymethyl-7,8-dihydropterin diphosphate + 4-Aminobenzoate <=> Diphosphate + Dihydropteroate (R03067, EC 2.5.1.15). Catalysed by dihydropteroate synthase: folP.
(11) Dihydropteroate => Dihydrofolate. ATP + Dihydropteroate + L-Glutamate <=> ADP + Orthophosphate + Dihydrofolate (R02237, EC 6.3.2.12, 6.3.2.17). Catalysed by dihydrofolate synthase / folylpolyglutamate synthase: folC (R5R33_04040).
(12) Dihydrofolate <=> Tetrahydrofolate. Tetrahydrofolate + NAD+ <=> Dihydrofolate + NADH + H+ (R00936, EC 1.5.1.3). Catalysed by dihydrofolate reductase: R5R33_11980. Alternatively: Tetrahydrofolate + NADP+ <=> Dihydrofolate + NADPH + H+ (R00939, EC 1.5.1.3). Catalysed by dihydrofolate reductase: R5R33_11980.

Pyridoxal phosphate biosynthesis, erythrose-4P => pyridoxal-P (module M00124, complete in this genome):
(1) D-Erythrose 4-phosphate <=> 4-Phospho-D-erythronate. D-Erythrose 4-phosphate + NAD+ + H2O <=> 4-Phospho-D-erythronate + NADH + H+ (R01825, EC 1.2.1.72). Catalysed by D-erythrose 4-phosphate dehydrogenase: gap (R5R33_11395).
(2) 4-Phospho-D-erythronate <=> 2-Oxo-3-hydroxy-4-phosphobutanoate. 4-Phospho-D-erythronate + NAD+ <=> 2-Oxo-3-hydroxy-4-phosphobutanoate + NADH + H+ (R04210, EC 1.1.1.290). Catalysed by erythronate-4-phosphate dehydrogenase: R5R33_02880.
(3) 2-Oxo-3-hydroxy-4-phosphobutanoate <=> O-Phospho-4-hydroxy-L-threonine. O-Phospho-4-hydroxy-L-threonine + 2-Oxoglutarate <=> 2-Oxo-3-hydroxy-4-phosphobutanoate + L-Glutamate (R05085, EC 2.6.1.52). Catalysed by phosphoserine aminotransferase: serC (R5R33_02320).
(4) O-Phospho-4-hydroxy-L-threonine => 2-Amino-3-oxo-4-phosphonooxybutyrate. O-Phospho-4-hydroxy-L-threonine + NAD+ <=> 2-Amino-3-oxo-4-phosphonooxybutyrate + NADH + H+ (R05681, EC 1.1.1.262). Catalysed by 4-hydroxythreonine-4-phosphate dehydrogenase: pdxA (R5R33_07510).
(5) 2-Amino-3-oxo-4-phosphonooxybutyrate => 3-Amino-2-oxopropyl phosphate. 2-Amino-3-oxo-4-phosphonooxybutyrate <=> 3-Amino-2-oxopropyl phosphate + CO2 (R07406, EC 1.1.1.262). Catalysed by 4-hydroxythreonine-4-phosphate dehydrogenase: pdxA.
(6) 3-Amino-2-oxopropyl phosphate => Pyridoxine phosphate. 3-Amino-2-oxopropyl phosphate + 1-Deoxy-D-xylulose 5-phosphate <=> Pyridoxine phosphate + Orthophosphate + 2 H2O (R05838, EC 2.6.99.2). Catalysed by pyridoxine 5-phosphate synthase: R5R33_03670.
(7) Pyridoxine phosphate => Pyridoxal phosphate. Pyridoxine phosphate + Oxygen <=> Hydrogen peroxide + Pyridoxal phosphate (R00278, EC 1.4.3.5). Catalysed by pyridoxamine 5'-phosphate oxidase: pdxH (R5R33_03775).

Pyrimidine ribonucleotide biosynthesis, UMP => UDP/UTP,CDP/CTP (module M00052, complete in this genome):
(1) UMP <=> UDP. ATP + UMP <=> ADP + UDP (R00158, EC 2.7.4.22). Catalysed by uridylate kinase: pyrH (R5R33_03540).
(2) UDP <=> UTP. ATP + UDP <=> ADP + UTP (R00156, EC 2.7.4.6). Catalysed by nucleoside-diphosphate kinase: ndk (R5R33_04575).
(3) UTP => CTP. ATP + UTP + Ammonia <=> ADP + Orthophosphate + CTP (R00571, EC 6.3.4.2). Catalysed by CTP synthase: R5R33_15725. Alternatively: ATP + UTP + L-Glutamine + H2O <=> ADP + Orthophosphate + CTP + L-Glutamate (R00573, EC 6.3.4.2). Catalysed by CTP synthase: R5R33_15725.
(4) CTP <=> CDP. ATP + CDP <=> ADP + CTP (R00570, EC 2.7.4.6). Catalysed by nucleoside-diphosphate kinase: ndk.

NAD biosynthesis, aspartate => quinolinate => NAD (module M00115, complete in this genome):
(1) L-Aspartate => Iminoaspartate. L-Aspartate + Oxygen <=> Iminoaspartate + Hydrogen peroxide (R00481, EC 1.4.3.16). Catalysed by L-aspartate oxidase: nadB (R5R33_02680).
(2) Iminoaspartate => Quinolinate. Quinolinate + 2 H2O + Orthophosphate <=> Iminoaspartate + Glycerone phosphate (R04292, EC 2.5.1.72). Catalysed by quinolinate synthase: nadA (R5R33_05330).
(3) Quinolinate => Nicotinate D-ribonucleotide. Nicotinate D-ribonucleotide + Diphosphate + CO2 <=> Quinolinate + 5-Phospho-alpha-D-ribose 1-diphosphate (R03348, EC 2.4.2.19). Catalysed by nicotinate-nucleotide pyrophosphorylase (carboxylating): nadC (R5R33_03180).
(4) Nicotinate D-ribonucleotide => Deamino-NAD+. ATP + Nicotinate D-ribonucleotide <=> Diphosphate + Deamino-NAD+ (R03005, EC 2.7.7.18). Catalysed by nicotinate-nucleotide adenylyltransferase: nadD (R5R33_14420).
(5) Deamino-NAD+ => NAD+. ATP + Deamino-NAD+ + L-Glutamine + H2O <=> AMP + Diphosphate + NAD+ + L-Glutamate (R00257, EC 6.3.5.1). Catalysed by NAD+ synthase (glutamine-hydrolysing): R5R33_05995.

Coenzyme A biosynthesis, pantothenate => CoA (module M00120, complete in this genome):
(1) Pantothenate => D-4'-Phosphopantothenate. ATP + Pantothenate <=> ADP + D-4'-Phosphopantothenate (R03018, EC 2.7.1.33). Catalysed by type III pantothenate kinase: R5R33_06520.
(2) D-4'-Phosphopantothenate => (R)-4'-Phosphopantothenoyl-L-cysteine. CTP + D-4'-Phosphopantothenate + L-Cysteine <=> CMP + Diphosphate + (R)-4'-Phosphopantothenoyl-L-cysteine (R04231, EC 6.3.2.5). Catalysed by phosphopantothenoylcysteine decarboxylase / phosphopantothenate---cysteine ligase: coaBC (R5R33_10010).
(3) (R)-4'-Phosphopantothenoyl-L-cysteine => Pantetheine 4'-phosphate. (R)-4'-Phosphopantothenoyl-L-cysteine <=> Pantetheine 4'-phosphate + CO2 (R03269, EC 4.1.1.36). Catalysed by phosphopantothenoylcysteine decarboxylase / phosphopantothenate---cysteine ligase: coaBC.
(4) Pantetheine 4'-phosphate => Dephospho-CoA. ATP + Pantetheine 4'-phosphate <=> Diphosphate + Dephospho-CoA (R03035, EC 2.7.7.3). Catalysed by pantetheine-phosphate adenylyltransferase: coaD (R5R33_10040).
(5) Dephospho-CoA => CoA. ATP + Dephospho-CoA <=> ADP + CoA (R00130, EC 2.7.1.24). Catalysed by dephospho-CoA kinase: coaE (R5R33_04510).

Biotin biosynthesis, pimeloyl-ACP/CoA => biotin (module M00123, complete in this genome):
(1) Pimeloyl-[acyl-carrier protein] => 8-Amino-7-oxononanoate. Pimeloyl-[acyl-carrier protein] + L-Alanine <=> 8-Amino-7-oxononanoate + Acyl-carrier protein + CO2 (R10124, EC 2.3.1.47). Catalysed by 8-amino-7-oxononanoate synthase: bioF (R5R33_11030).
(2) New starting compound: Pimeloyl-CoA => 8-Amino-7-oxononanoate. Pimeloyl-CoA + L-Alanine <=> 8-Amino-7-oxononanoate + CoA + CO2 (R03210, EC 2.3.1.47). Catalysed by 8-amino-7-oxononanoate synthase: bioF.
(3) 8-Amino-7-oxononanoate => 7,8-Diaminononanoate. S-Adenosyl-L-methionine + 8-Amino-7-oxononanoate <=> S-Adenosyl-4-methylthio-2-oxobutanoate + 7,8-Diaminononanoate (R03231, EC 2.6.1.62). Catalysed by adenosylmethionine---8-amino-7-oxononanoate aminotransferase: bioA (R5R33_15925).
(4) 7,8-Diaminononanoate => Dethiobiotin. ATP + 7,8-Diaminononanoate + CO2 <=> ADP + Orthophosphate + Dethiobiotin (R03182, EC 6.3.3.3). Catalysed by dethiobiotin synthetase: bioD (R5R33_08200).
(5) Dethiobiotin => Biotin. Dethiobiotin + Sulfur donor + 2 S-Adenosyl-L-methionine + 2 e- + 2 H+ <=> Biotin + 2 L-Methionine + 2 5'-Deoxyadenosine (R01078, EC 2.8.1.6). Catalysed by biotin synthase: bioB (R5R33_11025).

Molybdenum cofactor biosynthesis, GTP => molybdenum cofactor (module M00880, complete in this genome):
(1) GTP => (8S)-3',8-Cyclo-7,8-dihydroguanosine 5'-triphosphate. GTP + S-Adenosyl-L-methionine + Reduced acceptor <=> (8S)-3',8-Cyclo-7,8-dihydroguanosine 5'-triphosphate + 5'-Deoxyadenosine + L-Methionine + Acceptor (R09394, EC 4.1.99.22). Catalysed by GTP 3',8-cyclase: moaA (R5R33_13515).
(2) (8S)-3',8-Cyclo-7,8-dihydroguanosine 5'-triphosphate => Precursor Z. (8S)-3',8-Cyclo-7,8-dihydroguanosine 5'-triphosphate + H2O <=> Precursor Z + Diphosphate (R11372, EC 4.6.1.17). Catalysed by cyclic pyranopterin monophosphate synthase: moaC (R5R33_13525).
(3) Precursor Z => Molybdopterin. Precursor Z + 2 Thiocarboxy-[sulfur-carrier protein] <=> Molybdopterin + 2 Sulfur-carrier protein (R09395, EC 2.8.1.12). Catalysed by molybdopterin synthase catalytic subunit: R5R33_13535.
(4) Molybdopterin => Adenylated molybdopterin. ATP + Molybdopterin <=> Diphosphate + Adenylated molybdopterin (R09726, EC 2.7.7.75). Catalysed by molybdopterin adenylyltransferase: moaB (R5R33_13520).
(5) Adenylated molybdopterin => Molybdoenzyme molybdenum cofactor. Adenylated molybdopterin + Molybdate <=> Molybdoenzyme molybdenum cofactor + AMP + H2O (R09735, EC 2.10.1.1). Catalysed by molybdopterin molybdotransferase: R5R33_13155.

Adenine ribonucleotide biosynthesis, IMP => ADP,ATP (module M00049, complete in this genome):
(1) IMP => N6-(1,2-Dicarboxyethyl)-AMP. GTP + IMP + L-Aspartate <=> GDP + Orthophosphate + N6-(1,2-Dicarboxyethyl)-AMP (R01135, EC 6.3.4.4). Catalysed by adenylosuccinate synthase: R5R33_08330.
(2) N6-(1,2-Dicarboxyethyl)-AMP => AMP. N6-(1,2-Dicarboxyethyl)-AMP <=> Fumarate + AMP (R01083, EC 4.3.2.2). Catalysed by adenylosuccinate lyase: purB (R5R33_00555).
(3) AMP => ADP. ATP + AMP <=> 2 ADP (R00127, EC 2.7.4.3). Catalysed by adenylate kinase: adk (R5R33_02590).
(4) ADP => ATP. ATP + NDP <=> ADP + Nucleoside triphosphate (R00331, EC 2.7.4.6). Catalysed by nucleoside-diphosphate kinase: ndk.

Lipoic acid biosynthesis, plants and bacteria, octanoyl-ACP => dihydrolipoyl-E2/H (module M00881, complete in this genome):
(1) Octanoyl-[acp] => [Lipoyl-carrier protein E2]-N6-octanoyl-L-lysine. Octanoyl-[acp] + Lipoyl-carrier protein E2 <=> [Lipoyl-carrier protein E2]-N6-octanoyl-L-lysine + Acyl-carrier protein (R12427, EC 2.3.1.181). Catalysed by lipoyl(octanoyl) transferase: lipB (R5R33_14465).
(2) [Lipoyl-carrier protein E2]-N6-octanoyl-L-lysine => Enzyme N6-(dihydrolipoyl)lysine. [Lipoyl-carrier protein E2]-N6-octanoyl-L-lysine + [Fe-S] cluster scaffold protein carrying a [4Fe-4S]2+ cluster + 2 S-Adenosyl-L-methionine + 2 Reduced [2Fe-2S] ferredoxin + 8 H+ <=> Enzyme N6-(dihydrolipoyl)lysine + [Fe-S] cluster scaffold protein + 2 Hydrogen sulfide + 4 Fe2+ + 2 L-Methionine + 2 5'-Deoxyadenosine + 2 Oxidized [2Fe-2S] ferredoxin (R12423, EC 2.8.1.8). Catalysed by lipoyl synthase: lipA (R5R33_14470).
(3) From the substrate of step 1: Octanoyl-[acp] => [Glycine cleavage system H]-N6-octanoyl-L-lysine. Octanoyl-[acp] + Glycine cleavage system H <=> [Glycine cleavage system H]-N6-octanoyl-L-lysine + Acyl-carrier protein (R12428, EC 2.3.1.181). Catalysed by lipoyl(octanoyl) transferase: lipB.
(4) [Glycine cleavage system H]-N6-octanoyl-L-lysine => Dihydrolipoylprotein. [Glycine cleavage system H]-N6-octanoyl-L-lysine + [Fe-S] cluster scaffold protein carrying a [4Fe-4S]2+ cluster + 2 S-Adenosyl-L-methionine + 2 Reduced [2Fe-2S] ferredoxin + 8 H+ <=> Dihydrolipoylprotein + [Fe-S] cluster scaffold protein + 2 Hydrogen sulfide + 4 Fe2+ + 2 L-Methionine + 2 5'-Deoxyadenosine + 2 Oxidized [2Fe-2S] ferredoxin (R12424, EC 2.8.1.8). Catalysed by lipoyl synthase: lipA.

Glutathione biosynthesis, glutamate => glutathione (module M00118, complete in this genome):
(1) L-Glutamate => gamma-L-Glutamyl-L-cysteine. ATP + L-Glutamate + L-Cysteine <=> ADP + Orthophosphate + gamma-L-Glutamyl-L-cysteine (R00894, EC 6.3.2.2). Catalysed by glutamate---cysteine ligase: gshA (R5R33_10130).
(2) gamma-L-Glutamyl-L-cysteine => Glutathione. ATP + gamma-L-Glutamyl-L-cysteine + Glycine <=> ADP + Orthophosphate + Glutathione (R00497, EC 6.3.2.3). Catalysed by glutathione synthase: gshB (R5R33_08505).
